One subsystem of iEhep (maureencarey/paradigm), a genome-scale metabolic model of an organism or community that the file does not name: 3 reactions.
The model file names no subsystems; reactions are grouped by the subsystem or pathway that their identifiers have in BiGG, VMH, KEGG or MetaCyc, so a group may be only a fragment of its pathway.

reaction | equation | compartment | EC | gene rule | PMID
L-alanine transaminase | 2-Oxoglutarate + L-Alanine → L-Glutamate + Pyruvate | cytoplasm | 2.6.1.2 | - | -
E L-alanine-alpha-keto acid aminotransferase | L-Alanine + Oxaloacetate → L-Aspartate + Pyruvate | cytoplasm | 2.6.1.12 | - | -
Asparagine synthetase | L-Aspartate + ATP + Ammonium → AMP + L-Asparagine + H+ + Diphosphate | cytoplasm | 6.3.1.1, 6.3.5.4 | - | -

Subsystem: Alanine and Aspartate Metabolism